JB_bin_12_pep (JianfengLiu1/Biohydrogen_GEMs_iMeta): Histidine metabolism
Organism: an organism or community that the file does not name
10 reactions and 1 gene.
The model file names no subsystems; reactions are grouped by the subsystem or pathway that their identifiers have in BiGG, VMH, KEGG or MetaCyc, so a group may be only a fragment of its pathway.

1. Phosphoribosylpyrophosphate synthetase, EC 2.7.6.1
   ATP + Alpha-D-Ribose 5-phosphate <=> AMP + H+ + 5-Phospho-alpha-D-ribose 1-diphosphate  (cytosol)
   MetaNetX MNXR103215

2. ATP phosphoribosyltransferase, EC 2.4.2.17
   ATP + 5-Phospho-alpha-D-ribose 1-diphosphate => Diphosphate + 1-(5-Phosphoribosyl)-ATP  (cytosol)
   Rhea 18473, 18474; KEGG R01071; MetaNetX MNXR96132

3. Phosphoribosyl-ATP pyrophosphatase, EC 3.6.1.31
   H2O + 1-(5-Phosphoribosyl)-ATP => H+ + Diphosphate + 1-(5-Phosphoribosyl)-AMP  (cytosol)
   Genes: JB_bin_12_GM000295
   Rhea 22828, 22829; KEGG R04035; MetaNetX MNXR103155

4. Phosphoribosyl-AMP cyclohydrolase, EC 3.5.4.19
   H2O + 1-(5-Phosphoribosyl)-AMP => 1-(5-Phosphoribosyl)-5-[(5-phosphoribosylamino)methylideneamino]imidazole-4-carboxamide  (cytosol)
   Rhea 20049, 20050; KEGG R04037; MetaNetX MNXR103154

5. 1-(5-phosphoribosyl)-5-[(5-phosphoribosylamino)methylideneamino)imidazole-4-carboxamide isomerase, EC 5.3.1.16
   1-(5-Phosphoribosyl)-5-[(5-phosphoribosylamino)methylideneamino]imidazole-4-carboxamide <=> 5-[(5-phospho-1-deoxyribulos-1-ylamino)methylideneamino]-1-(5-phosphoribosyl)imidazole-4-carboxamide  (cytosol)
   Rhea 15469, 15470; KEGG R04640; MetaNetX MNXR103169

6. Imidazole-glycerol-3-phosphate synthase, EC 2.4.2.-, 4.1.3.-
   L-Glutamine + 5-[(5-phospho-1-deoxyribulos-1-ylamino)methylideneamino]-1-(5-phosphoribosyl)imidazole-4-carboxamide => 5-Amino-1-(5-Phospho-D-ribosyl)imidazole-4-carboxamide + D-erythro-1-(Imidazol-4-yl)glycerol 3-phosphate + L-Glutamate + H+  (cytosol)
   Rhea 24793, 24794; KEGG R04558; MetaNetX MNXR100811

7. Imidazoleglycerol-phosphate dehydratase, EC 4.2.1.19
   D-erythro-1-(Imidazol-4-yl)glycerol 3-phosphate => H2O + 3-(Imidazol-4-yl)-2-oxopropyl phosphate  (cytosol)
   Rhea 11040, 11041; KEGG R03457; MetaNetX MNXR100813

8. Histidinol-phosphate transaminase, EC 2.6.1.9
   L-Glutamate + 3-(Imidazol-4-yl)-2-oxopropyl phosphate => 2-Oxoglutarate + L-Histidinol phosphate  (cytosol)
   Rhea 23744, 23745; KEGG R03243; MetaNetX MNXR95852

9. Histidinol-phosphatase, EC 3.1.3.15
   H2O + L-Histidinol phosphate => L-Histidinol + Phosphate  (cytosol)
   Rhea 14465, 14466; KEGG R03013; MetaNetX MNXR100642

10. Histidinol dehydrogenase, cytosol, EC 1.1.1.23
   H2O + L-Histidinol + 2 NAD+ => 3 H+ + L-Histidine + 2 NADH  (cytosol)
   Rhea 20641, 20642; KEGG R01158; MetaNetX MNXR100587